Pathway: Metabolic pathways - Paenibacillus sp. IHB B 3084 (part 3 of 7)
KEGG pathway paih01100
Organism: Paenibacillus sp. IHB B 3084 (Prokaryotes > Bacteria > Bacilli > Paenibacillus)
The steps and any description are KEGG's general ones. This genome's genes are matched to them by orthology.

Leucine biosynthesis, 2-oxoisovalerate => 2-oxoisocaproate (module M00432, complete in this genome):
Step 2: alpha-Isopropylmalate => (2R,3S)-3-Isopropylmalate. alpha-Isopropylmalate <=> 2-Isopropylmaleate + H2O (R03968, EC 4.2.1.33). Catalysed by 3-isopropylmalate/(R)-2-methylmalate dehydratase large subunit: ASL14_23755; 3-isopropylmalate/(R)-2-methylmalate dehydratase small subunit: ASL14_23760. Then: (2R,3S)-3-Isopropylmalate <=> 2-Isopropylmaleate + H2O (R04001, EC 4.2.1.33). Catalysed by 3-isopropylmalate/(R)-2-methylmalate dehydratase large subunit: ASL14_23755; 3-isopropylmalate/(R)-2-methylmalate dehydratase small subunit: ASL14_23760.
Step 3: (2R,3S)-3-Isopropylmalate <=> 4-Methyl-2-oxopentanoate. (2R,3S)-3-Isopropylmalate + NAD+ <=> (2S)-2-Isopropyl-3-oxosuccinate + NADH + H+ (R04426, EC 1.1.1.85). Catalysed by 3-isopropylmalate dehydrogenase: ASL14_04105. Then: 4-Methyl-2-oxopentanoate + CO2 <=> (2S)-2-Isopropyl-3-oxosuccinate (R01652). Non-enzymatic.

Fatty acid biosynthesis, initiation (module M00082, complete in this genome):
Step 1: Acetyl-CoA <=> Malonyl-CoA. ATP + Acetyl-CoA + HCO3- <=> ADP + Orthophosphate + Malonyl-CoA (R00742, EC 6.4.1.2). Catalysed by acetyl-CoA carboxylase, biotin carboxylase subunit: ASL14_22820; acetyl-CoA carboxylase carboxyl transferase subunit alpha: ASL14_03140; acetyl-CoA carboxylase carboxyl transferase subunit beta: ASL14_03145; acetyl-CoA carboxylase biotin carboxyl carrier protein: ASL14_22815.
Step 2: Malonyl-CoA <=> Malonyl-[acyl-carrier protein]. Malonyl-CoA + Acyl-carrier protein <=> CoA + Malonyl-[acyl-carrier protein] (R01626, EC 2.3.1.39). Catalysed by [acyl-carrier-protein] S-malonyltransferase: ASL14_01590, ASL14_26025.
Step 3: From the substrate of step 1: Acetyl-CoA <=> Acetyl-[acyl-carrier protein]. Reaction R01624. No gene is listed for this step.
Step 4: Acetyl-[acyl-carrier protein] + Malonyl-[acyl-carrier protein] <=> Acetoacetyl-[acp]. Reaction R04355 (ASL14_01575, ASL14_02185, ASL14_11490), as in step 1 of module M00083.
  Alternative to steps 3-4: Acetyl-CoA + Malonyl-[acyl-carrier protein] <=> Acetoacetyl-[acp]. Acetyl-CoA + Malonyl-[acyl-carrier protein] <=> Acetoacetyl-[acp] + CoA + CO2 (R10707, EC 2.3.1.180). Catalysed by 3-oxoacyl-[acyl-carrier-protein] synthase III: ASL14_01595, ASL14_07935, ASL14_09460, ASL14_21915.

dTDP-L-Rha biosynthesis, Glc-1P => dTDP-L-Rha (module M00793, complete in this genome):
Step 1: D-Glucose 1-phosphate <=> dTDP-glucose. dTTP + D-Glucose 1-phosphate <=> Diphosphate + dTDP-glucose (R02328, EC 2.7.7.24). Catalysed by glucose-1-phosphate thymidylyltransferase: ASL14_15140, ASL14_17700.
Step 2: dTDP-glucose <=> dTDP-4-oxo-6-deoxy-D-glucose. dTDP-glucose <=> dTDP-4-oxo-6-deoxy-D-glucose + H2O (R06513, EC 4.2.1.46). Catalysed by dTDP-glucose 4,6-dehydratase: ASL14_15160.
Step 3: dTDP-4-oxo-6-deoxy-D-glucose <=> dTDP-4-dehydro-beta-L-rhamnose (R06514, EC 5.1.3.13). Catalysed by dTDP-4-dehydrorhamnose 3,5-epimerase: ASL14_15155.
Step 4: dTDP-4-dehydro-beta-L-rhamnose <=> dTDP-L-rhamnose. dTDP-L-rhamnose + NADP+ <=> dTDP-4-dehydro-beta-L-rhamnose + NADPH + H+ (R02777, EC 1.1.1.133). Catalysed by dTDP-4-dehydrorhamnose reductase: ASL14_15165, ASL14_17755.

Glycogen biosynthesis, glucose-1P => glycogen/starch (module M00854, complete in this genome):
Step 1: D-Glucose 1-phosphate <=> UDP-glucose. UTP + D-Glucose 1-phosphate <=> Diphosphate + UDP-glucose (R00289, EC 2.7.7.9). Catalysed by UTP--glucose-1-phosphate uridylyltransferase: ASL14_10200, ASL14_15100.
Step 2: UDP-glucose <=> Amylose. Reaction R00292. No gene is listed for this step.
Step 3: From the substrate of step 1: D-Glucose 1-phosphate <=> ADP-glucose. ATP + D-Glucose 1-phosphate <=> Diphosphate + ADP-glucose (R00948, EC 2.7.7.27). Catalysed by glucose-1-phosphate adenylyltransferase: glgC (ASL14_00545), glgC (ASL14_25835).
Step 4: ADP-glucose <=> Amylose. ADP-glucose + Amylose <=> ADP + Amylose (R02421, EC 2.4.1.21). Catalysed by starch synthase: ASL14_25825.
Step 5: Amylose <=> Starch (R02110, EC 2.4.1.18). Catalysed by 1,4-alpha-glucan branching enzyme: ASL14_25830.

Lipoic acid biosynthesis, plants and bacteria, octanoyl-ACP => dihydrolipoyl-E2/H (module M00881, complete in this genome):
Step 1: Octanoyl-[acp] <=> [Lipoyl-carrier protein E2]-N6-octanoyl-L-lysine. Octanoyl-[acp] + Lipoyl-carrier protein E2 <=> [Lipoyl-carrier protein E2]-N6-octanoyl-L-lysine + Acyl-carrier protein (R12427, EC 2.3.1.181). Catalysed by lipoyl(octanoyl) transferase: ASL14_22945.
Step 2: [Lipoyl-carrier protein E2]-N6-octanoyl-L-lysine <=> Enzyme N6-(dihydrolipoyl)lysine. [Lipoyl-carrier protein E2]-N6-octanoyl-L-lysine + [Fe-S] cluster scaffold protein carrying a [4Fe-4S]2+ cluster + 2 S-Adenosyl-L-methionine + 2 Reduced [2Fe-2S] ferredoxin + 8 H+ <=> Enzyme N6-(dihydrolipoyl)lysine + [Fe-S] cluster scaffold protein + 2 Hydrogen sulfide + 4 Fe2+ + 2 L-Methionine + 2 5'-Deoxyadenosine + 2 Oxidized [2Fe-2S] ferredoxin (R12423, EC 2.8.1.8). Catalysed by lipoyl synthase: ASL14_17175.
Step 3: From the substrate of step 1: Octanoyl-[acp] <=> [Glycine cleavage system H]-N6-octanoyl-L-lysine. Octanoyl-[acp] + Glycine cleavage system H <=> [Glycine cleavage system H]-N6-octanoyl-L-lysine + Acyl-carrier protein (R12428, EC 2.3.1.181). Catalysed by lipoyl(octanoyl) transferase: ASL14_22945.
Step 4: [Glycine cleavage system H]-N6-octanoyl-L-lysine <=> Dihydrolipoylprotein. [Glycine cleavage system H]-N6-octanoyl-L-lysine + [Fe-S] cluster scaffold protein carrying a [4Fe-4S]2+ cluster + 2 S-Adenosyl-L-methionine + 2 Reduced [2Fe-2S] ferredoxin + 8 H+ <=> Dihydrolipoylprotein + [Fe-S] cluster scaffold protein + 2 Hydrogen sulfide + 4 Fe2+ + 2 L-Methionine + 2 5'-Deoxyadenosine + 2 Oxidized [2Fe-2S] ferredoxin (R12424, EC 2.8.1.8). Catalysed by lipoyl synthase: ASL14_17175.

Thiamine salvage pathway, HMP/HET => TMP (module M00899, complete in this genome):
Step 1: 5-(2-Hydroxyethyl)-4-methylthiazole <=> 4-Methyl-5-(2-phosphooxyethyl)thiazole. ATP + 5-(2-Hydroxyethyl)-4-methylthiazole <=> ADP + 4-Methyl-5-(2-phosphooxyethyl)thiazole (R04448, EC 2.7.1.50). Catalysed by hydroxyethylthiazole kinase: ASL14_23950.
Step 2: New starting compound: 4-Amino-5-hydroxymethyl-2-methylpyrimidine <=> 4-Amino-2-methyl-5-(phosphooxymethyl)pyrimidine. ATP + 4-Amino-5-hydroxymethyl-2-methylpyrimidine <=> ADP + 4-Amino-2-methyl-5-(phosphooxymethyl)pyrimidine (R03471, EC 2.7.1.49). Catalysed by hydroxymethylpyrimidine/phosphomethylpyrimidine kinase: ASL14_23595.
Step 3: 4-Amino-2-methyl-5-(phosphooxymethyl)pyrimidine <=> 4-Amino-5-hydroxymethyl-2-methylpyrimidine diphosphate. ATP + 4-Amino-2-methyl-5-(phosphooxymethyl)pyrimidine <=> ADP + 4-Amino-5-hydroxymethyl-2-methylpyrimidine diphosphate (R04509, EC 2.7.4.7). Catalysed by hydroxymethylpyrimidine/phosphomethylpyrimidine kinase: ASL14_23595.
Step 4: 4-Amino-5-hydroxymethyl-2-methylpyrimidine diphosphate + 4-Methyl-5-(2-phosphooxyethyl)thiazole <=> Thiamin monophosphate. 4-Amino-5-hydroxymethyl-2-methylpyrimidine diphosphate + 4-Methyl-5-(2-phosphooxyethyl)thiazole <=> Diphosphate + Thiamin monophosphate (R03223, EC 2.5.1.3). Catalysed by thiamine-phosphate pyrophosphorylase: thiE (ASL14_23600).

dTDP-D-Fuc4NAc biosynthesis, Glc-1P => dTDP-D-Fuc4NAc (module M01025, complete in this genome):
Step 1: D-Glucose 1-phosphate <=> dTDP-glucose. Reaction R02328 (ASL14_15140, ASL14_17700), as in step 1 of module M00793.
Step 2: dTDP-glucose <=> dTDP-4-oxo-6-deoxy-D-glucose. Reaction R06513 (ASL14_15160), as in step 2 of module M00793.
Step 3: dTDP-4-oxo-6-deoxy-D-glucose <=> dTDP-4-amino-4,6-dideoxy-D-galactose. dTDP-4-amino-4,6-dideoxy-D-galactose + 2-Oxoglutarate <=> dTDP-4-oxo-6-deoxy-D-glucose + L-Glutamate (R04438, EC 2.6.1.59). Catalysed by dTDP-4-amino-4,6-dideoxygalactose transaminase: ASL14_14825.
Step 4: dTDP-4-amino-4,6-dideoxy-D-galactose <=> dTDP-4-acetamido-4,6-dideoxy-alpha-D-galactose. Acetyl-CoA + dTDP-4-amino-4,6-dideoxy-D-galactose <=> CoA + dTDP-4-acetamido-4,6-dideoxy-alpha-D-galactose (R10142, EC 2.3.1.210). Catalysed by dTDP-4-amino-4,6-dideoxy-D-galactose acyltransferase: ASL14_14830.

Serine biosynthesis, glycerate-3P => serine (module M00020, complete in this genome):
Step 1: 3-Phospho-D-glycerate <=> 3-Phosphonooxypyruvate. 3-Phospho-D-glycerate + NAD+ <=> 3-Phosphonooxypyruvate + NADH + H+ (R01513, EC 1.1.1.95). Catalysed by D-3-phosphoglycerate dehydrogenase / 2-oxoglutarate reductase: ASL14_23180.
Step 2: 3-Phosphonooxypyruvate <=> O-Phospho-L-serine. O-Phospho-L-serine + 2-Oxoglutarate <=> 3-Phosphonooxypyruvate + L-Glutamate (R04173, EC 2.6.1.52). Catalysed by phosphoserine aminotransferase: ASL14_03865.
Step 3: O-Phospho-L-serine <=> L-Serine. O-Phospho-L-serine + H2O <=> L-Serine + Orthophosphate (R00582, EC 3.1.3.3). Catalysed by phosphoserine phosphatase: ASL14_25675.

C10-C20 isoprenoid biosynthesis, bacteria (module M00364, complete in this genome):
Step 1: Dimethylallyl diphosphate + Isopentenyl diphosphate <=> Geranyl diphosphate. Dimethylallyl diphosphate + Isopentenyl diphosphate <=> Diphosphate + Geranyl diphosphate (R01658, EC 2.5.1.1). Catalysed by geranylgeranyl diphosphate synthase, type II: ASL14_22860.
Step 2: Geranyl diphosphate + Isopentenyl diphosphate <=> trans,trans-Farnesyl diphosphate. Geranyl diphosphate + Isopentenyl diphosphate <=> Diphosphate + trans,trans-Farnesyl diphosphate (R02003, EC 2.5.1.10). Catalysed by geranylgeranyl diphosphate synthase, type II: ASL14_22860.
Step 3: trans,trans-Farnesyl diphosphate + Isopentenyl diphosphate <=> Geranylgeranyl diphosphate. trans,trans-Farnesyl diphosphate + Isopentenyl diphosphate <=> Diphosphate + Geranylgeranyl diphosphate (R02061, EC 2.5.1.29). Catalysed by geranylgeranyl diphosphate synthase, type II: ASL14_22860.

Proline biosynthesis, glutamate => proline (module M00015, complete in this genome):
Step 1: L-Glutamate <=> L-Glutamyl 5-phosphate. ATP + L-Glutamate <=> ADP + L-Glutamyl 5-phosphate (R00239, EC 2.7.2.11). Catalysed by glutamate 5-kinase: ASL14_23630.
Step 2: L-Glutamyl 5-phosphate <=> L-Glutamate 5-semialdehyde. L-Glutamate 5-semialdehyde + Orthophosphate + NADP+ <=> L-Glutamyl 5-phosphate + NADPH + H+ (R03313, EC 1.2.1.41). Catalysed by glutamate-5-semialdehyde dehydrogenase: proA (ASL14_23625).
Step 3: L-Glutamate 5-semialdehyde <=> (S)-1-Pyrroline-5-carboxylate. L-Glutamate 5-semialdehyde <=> (S)-1-Pyrroline-5-carboxylate + H2O (R03314). Non-enzymatic.
Step 4: (S)-1-Pyrroline-5-carboxylate <=> L-Proline. L-Proline + NADP+ <=> (S)-1-Pyrroline-5-carboxylate + NADPH + H+ (R01251, EC 1.5.1.2). Catalysed by pyrroline-5-carboxylate reductase: ASL14_23620.

Pyruvate oxidation, pyruvate => acetyl-CoA (module M00307, complete in this genome):
Step 1: Pyruvate + Thiamin diphosphate => 2-(alpha-Hydroxyethyl)thiamine diphosphate. Pyruvate + Thiamin diphosphate <=> 2-(alpha-Hydroxyethyl)thiamine diphosphate + CO2 (R00014, EC 1.2.4.1, 2.2.1.6). Catalysed by pyruvate dehydrogenase E1 component subunit alpha: ASL14_25935; pyruvate dehydrogenase E1 component subunit beta: ASL14_25930; acetolactate synthase I/II/III large subunit: ASL14_00620, ASL14_04125, ASL14_11495; acetolactate synthase I/III small subunit: ASL14_04120.
Step 2: 2-(alpha-Hydroxyethyl)thiamine diphosphate + Enzyme N6-(lipoyl)lysine <=> [Dihydrolipoyllysine-residue acetyltransferase] S-acetyldihydrolipoyllysine + Thiamin diphosphate (R03270, EC 1.2.4.1). Catalysed by pyruvate dehydrogenase E1 component subunit alpha: ASL14_25935; pyruvate dehydrogenase E1 component subunit beta: ASL14_25930.
Step 3: [Dihydrolipoyllysine-residue acetyltransferase] S-acetyldihydrolipoyllysine => Acetyl-CoA + Enzyme N6-(dihydrolipoyl)lysine. Acetyl-CoA + Enzyme N6-(dihydrolipoyl)lysine <=> CoA + [Dihydrolipoyllysine-residue acetyltransferase] S-acetyldihydrolipoyllysine (R02569, EC 2.3.1.12). Catalysed by pyruvate dehydrogenase E2 component (dihydrolipoyllysine-residue acetyltransferase): ASL14_25925.
  Alternative to steps 1-3: Pyruvate <=> Acetyl-CoA. Pyruvate + CoA + NAD+ <=> Acetyl-CoA + CO2 + NADH + H+ (R00209, EC 1.2.1.104). Catalysed by pyruvate dehydrogenase E1 component subunit alpha: ASL14_25935; pyruvate dehydrogenase E1 component subunit beta: ASL14_25930; dihydrolipoyl dehydrogenase: ASL14_02910, ASL14_22925, ASL14_25920; pyruvate dehydrogenase E2 component (dihydrolipoyllysine-residue acetyltransferase): ASL14_25925. Alternatively: 2 Reduced ferredoxin + Acetyl-CoA + CO2 + 2 H+ <=> 2 Oxidized ferredoxin + Pyruvate + CoA (R01196, EC 1.2.7.1). Catalysed by pyruvate ferredoxin oxidoreductase alpha subunit: ASL14_23065; pyruvate ferredoxin oxidoreductase gamma subunit: ASL14_23060.
Step 4: Enzyme N6-(dihydrolipoyl)lysine <=> Enzyme N6-(lipoyl)lysine. Reaction R07618 (ASL14_02910, ASL14_22925, ASL14_25920), as in step 6 of module M00009.

Phosphatidylethanolamine (PE) biosynthesis, PA => PS => PE (module M00093, complete in this genome):
Step 1: Phosphatidate <=> CDP-diacylglycerol. CTP + Phosphatidate <=> Diphosphate + CDP-diacylglycerol (R01799, EC 2.7.7.41). Catalysed by phosphatidate cytidylyltransferase: ASL14_01220, ASL14_12435.
Step 2: CDP-diacylglycerol <=> Phosphatidylserine. CDP-diacylglycerol + L-Serine <=> CMP + Phosphatidylserine (R01800, EC 2.7.8.8). Catalysed by CDP-diacylglycerol---serine O-phosphatidyltransferase: ASL14_08620, ASL14_15260.
Step 3: Phosphatidylserine <=> Phosphatidylethanolamine. Phosphatidylserine <=> Phosphatidylethanolamine + CO2 (R02055, EC 4.1.1.65). Catalysed by phosphatidylserine decarboxylase: ASL14_17645.

Arginine biosynthesis, ornithine => arginine (module M00844, complete in this genome):
Step 1: Carbamoyl phosphate + L-Ornithine <=> L-Citrulline. Carbamoyl phosphate + L-Ornithine <=> Orthophosphate + L-Citrulline (R01398, EC 2.1.3.3). Catalysed by ornithine carbamoyltransferase: ASL14_14885.
Step 2: L-Citrulline + L-Aspartate <=> N-(L-Arginino)succinate. ATP + L-Citrulline + L-Aspartate <=> AMP + Diphosphate + N-(L-Arginino)succinate (R01954, EC 6.3.4.5). Catalysed by argininosuccinate synthase: ASL14_14890.
Step 3: N-(L-Arginino)succinate <=> L-Arginine + Fumarate. N-(L-Arginino)succinate <=> Fumarate + L-Arginine (R01086, EC 4.3.2.1). Catalysed by argininosuccinate lyase: ASL14_14895.

Cysteine biosynthesis, serine => cysteine (module M00021, complete in this genome):
Step 1: L-Serine <=> O-Acetyl-L-serine. L-Serine + Acetyl-CoA <=> O-Acetyl-L-serine + CoA (R00586, EC 2.3.1.30). Catalysed by serine O-acetyltransferase: ASL14_15285.
Step 2: O-Acetyl-L-serine + Hydrogen sulfide <=> L-Cysteine. O-Acetyl-L-serine + Hydrogen sulfide <=> L-Cysteine + Acetate (R00897, EC 2.5.1.47). Catalysed by cysteine synthase: ASL14_07040, ASL14_11570.

Phosphate acetyltransferase-acetate kinase pathway, acetyl-CoA => acetate (module M00579, complete in this genome):
Step 1: Acetyl-CoA <=> Acetyl phosphate. Acetyl-CoA + Orthophosphate <=> CoA + Acetyl phosphate (R00230, EC 2.3.1.8). Catalysed by putative phosphotransacetylase: ASL14_00995.
Step 2: Acetyl phosphate <=> Acetate. ATP + Acetate <=> ADP + Acetyl phosphate (R00315, EC 2.7.2.1). Catalysed by acetate kinase: ASL14_23555.

GDP-L-Fuc biosynthesis, GDP-Man => GDP-L-Fuc (module M01016, complete in this genome):
Step 1: GDP-mannose <=> GDP-4-dehydro-6-deoxy-D-mannose. GDP-mannose <=> GDP-4-dehydro-6-deoxy-D-mannose + H2O (R00888, EC 4.2.1.47). Catalysed by GDPmannose 4,6-dehydratase: ASL14_05755.
Step 2: GDP-4-dehydro-6-deoxy-D-mannose <=> GDP-L-fucose. GDP-L-fucose + NADP+ <=> GDP-4-dehydro-6-deoxy-D-mannose + NADPH + H+ (R05692, EC 1.1.1.271). Catalysed by GDP-L-fucose synthase: ASL14_05760.

Cobalamin biosynthesis, anaerobic, uroporphyrinogen III => sirohydrochlorin => cobyrinate a,c-diamide (module M00924, partly present):
Step 1: Uroporphyrinogen III <=> Precorrin 2. Reaction R03194 (ASL14_18415), as in step 6 of module M00846.
Step 2: Precorrin 2 <=> Sirohydrochlorin. Reaction R03947 (ASL14_18405), as in step 7 of module M00846.
Step 3: Sirohydrochlorin <=> Cobalt-sirohydrochlorin. Reaction R05807. No gene is listed for this step.
Step 4: Cobalt-sirohydrochlorin <=> Cobalt-factor III. Cobalt-sirohydrochlorin + S-Adenosyl-L-methionine <=> Cobalt-factor III + S-Adenosyl-L-homocysteine (R05808, EC 2.1.1.151). Catalysed by precorrin-2/cobalt-factor-2 C20-methyltransferase: ASL14_14100.
Step 5: Cobalt-factor III <=> Cobalt-precorrin 4. S-Adenosyl-L-methionine + Cobalt-factor III + Reduced acceptor <=> S-Adenosyl-L-homocysteine + Cobalt-precorrin 4 + Acceptor (R11580, EC 2.1.1.272). Catalysed by cobalt-factor III methyltransferase: ASL14_14070.
Step 6: Cobalt-precorrin 4 <=> Cobalt-precorrin 5A. Cobalt-precorrin 4 + S-Adenosyl-L-methionine <=> Cobalt-precorrin 5A + S-Adenosyl-L-homocysteine (R05810, EC 2.1.1.271). Catalysed by precorrin-4/cobalt-precorrin-4 C11-methyltransferase: ASL14_14105.
Step 7: Cobalt-precorrin 5A <=> Cobalt-precorrin 5B. Cobalt-precorrin 5A + H2O <=> Cobalt-precorrin 5B + Acetaldehyde (R07772, EC 3.7.1.12). Catalysed by cobalt-precorrin 5A hydrolase: ASL14_14110.
Step 8: Cobalt-precorrin 5B <=> Cobalt-precorrin 6. Cobalt-precorrin 5B + S-Adenosyl-L-methionine <=> Cobalt-precorrin 6 + S-Adenosyl-L-homocysteine (R07773, EC 2.1.1.195). Catalysed by cobalt-precorrin-5B (C1)-methyltransferase: ASL14_14090.
Step 9: Cobalt-precorrin 6 <=> Cobalt-dihydro-precorrin 6. Cobalt-precorrin 6 + NADH + H+ <=> Cobalt-dihydro-precorrin 6 + NAD+ (R05812, EC 1.3.1.106). Catalysed by precorrin-6A/cobalt-precorrin-6A reductase: ASL14_14080.
Step 10: Cobalt-dihydro-precorrin 6 <=> Cobalt-precorrin 7. Cobalt-dihydro-precorrin 6 + S-Adenosyl-L-methionine <=> Cobalt-precorrin 7 + S-Adenosyl-L-homocysteine + CO2 (R07774, EC 2.1.1.196). Catalysed by precorrin-6B C5,15-methyltransferase / cobalt-precorrin-6B C5,C15-methyltransferase: ASL14_14095.
Step 11: Cobalt-precorrin 7 <=> Cobalt-precorrin 8. Cobalt-precorrin 7 + S-Adenosyl-L-methionine <=> Cobalt-precorrin 8 + S-Adenosyl-L-homocysteine (R07775, EC 2.1.1.289). Catalysed by precorrin-6B C5,15-methyltransferase / cobalt-precorrin-6B C5,C15-methyltransferase: ASL14_14095.
Step 12: Cobalt-precorrin 8 <=> Cobyrinate (R05814, EC 5.4.99.60). Catalysed by precorrin-8X/cobalt-precorrin-8 methylmutase: ASL14_14085.
Step 13: Cobyrinate <=> Cob(II)yrinate a,c diamide. Cobyrinate + 2 L-Glutamine + 2 ATP + 2 H2O <=> Cob(II)yrinate a,c diamide + 2 L-Glutamate + 2 ADP + 2 Orthophosphate (R05815, EC 6.3.5.11). Catalysed by cobyrinic acid a,c-diamide synthase: ASL14_14115.

De novo purine biosynthesis, PRPP + glutamine => IMP (module M00048, partly present):
Step 1: 5-Phospho-alpha-D-ribose 1-diphosphate + L-Glutamine <=> 5-Phosphoribosylamine. 5-Phosphoribosylamine + Diphosphate + L-Glutamate <=> L-Glutamine + 5-Phospho-alpha-D-ribose 1-diphosphate + H2O (R01072, EC 2.4.2.14). Catalysed by amidophosphoribosyltransferase: ASL14_07875.
Step 2: 5-Phosphoribosylamine <=> 5'-Phosphoribosylglycinamide. Reaction R04144. No gene is listed for this step.
Step 3: 5'-Phosphoribosylglycinamide <=> 5'-Phosphoribosyl-N-formylglycinamide. 10-Formyltetrahydrofolate + 5'-Phosphoribosylglycinamide <=> Tetrahydrofolate + 5'-Phosphoribosyl-N-formylglycinamide (R04325, EC 2.1.2.2). Catalysed by phosphoribosylglycinamide formyltransferase 1: ASL14_07865. Alternatively: Formate + ATP + 5'-Phosphoribosylglycinamide <=> ADP + Orthophosphate + 5'-Phosphoribosyl-N-formylglycinamide (R06974, EC 6.3.1.21). Catalysed by phosphoribosylglycinamide formyltransferase 2: purT (ASL14_23810).
Step 4: 5'-Phosphoribosyl-N-formylglycinamide <=> 2-(Formamido)-N1-(5'-phosphoribosyl)acetamidine. ATP + 5'-Phosphoribosyl-N-formylglycinamide + L-Glutamine + H2O <=> ADP + Orthophosphate + 2-(Formamido)-N1-(5'-phosphoribosyl)acetamidine + L-Glutamate (R04463, EC 6.3.5.3). Catalysed by phosphoribosylformylglycinamidine synthase subunit PurS: ASL14_07890; phosphoribosylformylglycinamidine synthase subunit PurQ / glutaminase: ASL14_07885; phosphoribosylformylglycinamidine synthase subunit PurL: ASL14_07880.
Step 5: 2-(Formamido)-N1-(5'-phosphoribosyl)acetamidine <=> Aminoimidazole ribotide. ATP + 2-(Formamido)-N1-(5'-phosphoribosyl)acetamidine <=> ADP + Orthophosphate + Aminoimidazole ribotide (R04208, EC 6.3.3.1). Catalysed by phosphoribosylformylglycinamidine cyclo-ligase: ASL14_07870.
Step 6: Aminoimidazole ribotide <=> 5-Carboxyamino-1-(5-phospho-D-ribosyl)imidazole. ATP + Aminoimidazole ribotide + HCO3- <=> ADP + Orthophosphate + 5-Carboxyamino-1-(5-phospho-D-ribosyl)imidazole (R07404, EC 6.3.4.18). Catalysed by 5-(carboxyamino)imidazole ribonucleotide synthase: ASL14_07905.
Step 7: 5-Carboxyamino-1-(5-phospho-D-ribosyl)imidazole <=> 1-(5-Phospho-D-ribosyl)-5-amino-4-imidazolecarboxylate (R07405, EC 5.4.99.18). Catalysed by 5-(carboxyamino)imidazole ribonucleotide mutase: ASL14_07910.
Step 8: 1-(5-Phospho-D-ribosyl)-5-amino-4-imidazolecarboxylate <=> 1-(5'-Phosphoribosyl)-5-amino-4-(N-succinocarboxamide)-imidazole. ATP + 1-(5-Phospho-D-ribosyl)-5-amino-4-imidazolecarboxylate + L-Aspartate <=> ADP + Orthophosphate + 1-(5'-Phosphoribosyl)-5-amino-4-(N-succinocarboxamide)-imidazole (R04591, EC 6.3.2.6). Catalysed by phosphoribosylaminoimidazole-succinocarboxamide synthase: ASL14_07895.
Step 9: 1-(5'-Phosphoribosyl)-5-amino-4-(N-succinocarboxamide)-imidazole <=> 1-(5'-Phosphoribosyl)-5-amino-4-imidazolecarboxamide. 1-(5'-Phosphoribosyl)-5-amino-4-(N-succinocarboxamide)-imidazole <=> Fumarate + 1-(5'-Phosphoribosyl)-5-amino-4-imidazolecarboxamide (R04559, EC 4.3.2.2). Catalysed by adenylosuccinate lyase: ASL14_07900.
Step 10: 1-(5'-Phosphoribosyl)-5-amino-4-imidazolecarboxamide <=> 1-(5'-Phosphoribosyl)-5-formamido-4-imidazolecarboxamide. 10-Formyltetrahydrofolate + 1-(5'-Phosphoribosyl)-5-amino-4-imidazolecarboxamide <=> Tetrahydrofolate + 1-(5'-Phosphoribosyl)-5-formamido-4-imidazolecarboxamide (R04560, EC 2.1.2.3). Catalysed by phosphoribosylaminoimidazolecarboxamide formyltransferase / IMP cyclohydrolase: purH (ASL14_07860).
Step 11: 1-(5'-Phosphoribosyl)-5-formamido-4-imidazolecarboxamide <=> IMP. IMP + H2O <=> 1-(5'-Phosphoribosyl)-5-formamido-4-imidazolecarboxamide (R01127, EC 3.5.4.10). Catalysed by phosphoribosylaminoimidazolecarboxamide formyltransferase / IMP cyclohydrolase: purH.

Heme biosynthesis, plants and bacteria, glutamate => heme (module M00121, partly present):
Step 1: L-Glutamate <=> L-Glutamyl-tRNA(Glu). tRNA(Glu) + L-Glutamate + ATP <=> L-Glutamyl-tRNA(Glu) + Diphosphate + AMP (R05578, EC 6.1.1.24). Catalysed by nondiscriminating glutamyl-tRNA synthetase: ASL14_15280.
Step 2: L-Glutamyl-tRNA(Glu) <=> (S)-4-Amino-5-oxopentanoate. Reaction R04109 (ASL14_18395), as in step 1 of module M00926.
Step 3: (S)-4-Amino-5-oxopentanoate <=> 5-Aminolevulinate. Reaction R02272 (ASL14_08040, ASL14_18425), as in step 2 of module M00926.
Step 4: 5-Aminolevulinate <=> Porphobilinogen. Reaction R00036 (ASL14_18420), as in step 3 of module M00926.
Step 5: Porphobilinogen <=> Hydroxymethylbilane. Reaction R00084 (ASL14_18410), as in step 4 of module M00926.
Step 6: Hydroxymethylbilane <=> Uroporphyrinogen III. Reaction R03165 (ASL14_14055, ASL14_18415), as in step 5 of module M00926.
Step 7: Uroporphyrinogen III <=> Coproporphyrinogen III. Reaction R03197 (ASL14_02520), as in step 6 of module M00926.
Step 8: Coproporphyrinogen III <=> Protoporphyrinogen IX. Coproporphyrinogen III + 2 S-Adenosyl-L-methionine <=> Protoporphyrinogen IX + 2 CO2 + 2 L-Methionine + 2 5'-Deoxyadenosine (R06895, EC 1.3.98.3). Catalysed by oxygen-independent coproporphyrinogen III oxidase: ASL14_25485.
Step 9: Protoporphyrinogen IX <=> Protoporphyrin. Protoporphyrinogen IX + 3 Oxygen <=> Protoporphyrin + 3 Hydrogen peroxide (R03222, EC 1.3.3.4). Catalysed by protoporphyrinogen/coproporphyrinogen III oxidase: ASL14_02510, ASL14_20300.
Step 10: Protoporphyrin <=> Heme. Protoporphyrin + Fe2+ <=> Heme + 2 H+ (R00310, EC 4.98.1.1). Catalysed by protoporphyrin/coproporphyrin ferrochelatase: ASL14_02515.

Lysine biosynthesis, succinyl-DAP pathway, aspartate => lysine (module M00016, partly present):
Step 1: L-Aspartate <=> 4-Phospho-L-aspartate. Reaction R00480 (ASL14_01110, ASL14_22770), as in step 1 of module M00525.
Step 2: 4-Phospho-L-aspartate <=> L-Aspartate 4-semialdehyde. Reaction R02291 (ASL14_01115), as in step 2 of module M00525.
Step 3: L-Aspartate 4-semialdehyde <=> (2S,4S)-4-Hydroxy-2,3,4,5-tetrahydrodipicolinate. Reaction R10147 (ASL14_01105), as in step 3 of module M00525.
Step 4: (2S,4S)-4-Hydroxy-2,3,4,5-tetrahydrodipicolinate <=> 2,3,4,5-Tetrahydrodipicolinate. Reaction R04198 (ASL14_23465), as in step 4 of module M00525. Alternatively: Reaction R04199 (ASL14_23465), as in step 4 of module M00525.
Step 5: 2,3,4,5-Tetrahydrodipicolinate <=> N-Succinyl-2-L-amino-6-oxoheptanedioate. Reaction R04365. No gene is listed for this step.
Step 6: N-Succinyl-2-L-amino-6-oxoheptanedioate <=> N-Succinyl-LL-2,6-diaminoheptanedioate. N-Succinyl-LL-2,6-diaminoheptanedioate + 2-Oxoglutarate <=> N-Succinyl-2-L-amino-6-oxoheptanedioate + L-Glutamate (R04475, EC 2.6.1.17). Catalysed by acetylornithine/N-succinyldiaminopimelate aminotransferase: ASL14_14880.
Step 7: N-Succinyl-LL-2,6-diaminoheptanedioate <=> LL-2,6-Diaminoheptanedioate. N-Succinyl-LL-2,6-diaminoheptanedioate + H2O <=> Succinate + LL-2,6-Diaminoheptanedioate (R02734, EC 3.5.1.18). Catalysed by succinyl-diaminopimelate desuccinylase: ASL14_20425.
Step 8: LL-2,6-Diaminoheptanedioate <=> meso-2,6-Diaminoheptanedioate. Reaction R02735 (ASL14_22430), as in step 8 of module M00525.
Step 9: meso-2,6-Diaminoheptanedioate <=> L-Lysine. Reaction R00451 (ASL14_17990, ASL14_23050), as in step 9 of module M00525.

C5 isoprenoid biosynthesis, non-mevalonate pathway (module M00096, partly present):
Step 1: D-Glyceraldehyde 3-phosphate + Pyruvate <=> 1-Deoxy-D-xylulose 5-phosphate. Reaction R05636. No gene is listed for this step.
Step 2: 1-Deoxy-D-xylulose 5-phosphate <=> 2-C-Methyl-D-erythritol 4-phosphate. 2-C-Methyl-D-erythritol 4-phosphate + NADP+ <=> 1-Deoxy-D-xylulose 5-phosphate + NADPH + H+ (R05688, EC 1.1.1.267). Catalysed by 1-deoxy-D-xylulose-5-phosphate reductoisomerase: ASL14_01215.
Step 3: 2-C-Methyl-D-erythritol 4-phosphate <=> 4-(Cytidine 5'-diphospho)-2-C-methyl-D-erythritol. 2-C-Methyl-D-erythritol 4-phosphate + CTP <=> 4-(Cytidine 5'-diphospho)-2-C-methyl-D-erythritol + Diphosphate (R05633, EC 2.7.7.60). Catalysed by 2-C-methyl-D-erythritol 4-phosphate cytidylyltransferase: ASL14_15270.
Step 4: 4-(Cytidine 5'-diphospho)-2-C-methyl-D-erythritol <=> 2-Phospho-4-(cytidine 5'-diphospho)-2-C-methyl-D-erythritol. 4-(Cytidine 5'-diphospho)-2-C-methyl-D-erythritol + ATP <=> 2-Phospho-4-(cytidine 5'-diphospho)-2-C-methyl-D-erythritol + ADP (R05634, EC 2.7.1.148). Catalysed by 4-diphosphocytidyl-2-C-methyl-D-erythritol kinase: ipk (ASL14_11725).
Step 5: 2-Phospho-4-(cytidine 5'-diphospho)-2-C-methyl-D-erythritol <=> 2-C-Methyl-D-erythritol 2,4-cyclodiphosphate. 2-Phospho-4-(cytidine 5'-diphospho)-2-C-methyl-D-erythritol <=> 2-C-Methyl-D-erythritol 2,4-cyclodiphosphate + CMP (R05637, EC 4.6.1.12). Catalysed by 2-C-methyl-D-erythritol 2,4-cyclodiphosphate synthase: ASL14_15275.
Step 6: 2-C-Methyl-D-erythritol 2,4-cyclodiphosphate <=> 1-Hydroxy-2-methyl-2-butenyl 4-diphosphate. 2-C-Methyl-D-erythritol 2,4-cyclodiphosphate + 2 Reduced ferredoxin <=> 1-Hydroxy-2-methyl-2-butenyl 4-diphosphate + H2O + 2 Oxidized ferredoxin (R08689, EC 1.17.7.1). Catalysed by (E)-4-hydroxy-3-methylbut-2-enyl-diphosphate synthase: ASL14_18375. Alternatively: 1-Hydroxy-2-methyl-2-butenyl 4-diphosphate + H2O + Oxidized flavodoxin <=> 2-C-Methyl-D-erythritol 2,4-cyclodiphosphate + Reduced flavodoxin (R10859, EC 1.17.7.3). Catalysed by (E)-4-hydroxy-3-methylbut-2-enyl-diphosphate synthase: ASL14_18375.
Step 7: 1-Hydroxy-2-methyl-2-butenyl 4-diphosphate <=> Isopentenyl diphosphate. 1-Hydroxy-2-methyl-2-butenyl 4-diphosphate + 2 Reduced ferredoxin + 2 H+ <=> Isopentenyl diphosphate + 2 Oxidized ferredoxin + H2O (R05884, EC 1.17.7.4). Catalysed by 4-hydroxy-3-methylbut-2-en-1-yl diphosphate reductase: ASL14_03880.
Step 8: Isopentenyl diphosphate <=> Dimethylallyl diphosphate (R01123, EC 5.3.3.2). Catalysed by isopentenyl-diphosphate Delta-isomerase: ASL14_14410.

Pimeloyl-ACP biosynthesis, BioC-BioH pathway, malonyl-ACP => pimeloyl-ACP (module M00572, partly present):
Step 1: Malonyl-[acyl-carrier protein] <=> Malonyl-[acp] methyl ester. Reaction R09543. No gene is listed for this step.
Step 2: Malonyl-[acp] methyl ester <=> 3-Ketoglutaryl-[acp] methyl ester. Malonyl-[acp] methyl ester + Malonyl-[acyl-carrier protein] <=> 3-Ketoglutaryl-[acp] methyl ester + CO2 + Acyl-carrier protein (R10115, EC 2.3.1.179). Catalysed by 3-oxoacyl-[acyl-carrier-protein] synthase II: ASL14_01575, ASL14_02185, ASL14_11490.
Step 3: 3-Ketoglutaryl-[acp] methyl ester <=> 3-Hydroxyglutaryl-[acp] methyl ester. 3-Ketoglutaryl-[acp] methyl ester + NADPH + H+ <=> 3-Hydroxyglutaryl-[acp] methyl ester + NADP+ (R10116, EC 1.1.1.100). Catalysed by 3-oxoacyl-[acyl-carrier protein] reductase: ASL14_01585, ASL14_12605, ASL14_12655, fabG.
Step 4: 3-Hydroxyglutaryl-[acp] methyl ester <=> Enoylglutaryl-[acp] methyl ester. 3-Hydroxyglutaryl-[acp] methyl ester <=> Enoylglutaryl-[acp] methyl ester + H2O (R10117, EC 4.2.1.59). Catalysed by 3-hydroxyacyl-[acyl-carrier-protein] dehydratase: ASL14_11485, ASL14_14590.
Step 5: Enoylglutaryl-[acp] methyl ester <=> Glutaryl-[acp] methyl ester. Enoylglutaryl-[acp] methyl ester + NADPH + H+ <=> Glutaryl-[acp] methyl ester + NADP+ (R10118, EC 1.3.1.10). Catalysed by enoyl-[acyl-carrier protein] reductase I: ASL14_11510.
Step 6: Glutaryl-[acp] methyl ester <=> 3-Ketopimeloyl-[acp] methyl ester. Glutaryl-[acp] methyl ester + Malonyl-[acyl-carrier protein] <=> 3-Ketopimeloyl-[acp] methyl ester + CO2 + Acyl-carrier protein (R10119, EC 2.3.1.179). Catalysed by 3-oxoacyl-[acyl-carrier-protein] synthase II: ASL14_01575, ASL14_02185, ASL14_11490.
Step 7: 3-Ketopimeloyl-[acp] methyl ester <=> 3-Hydroxypimeloyl-[acp] methyl ester. 3-Ketopimeloyl-[acp] methyl ester + NADPH + H+ <=> 3-Hydroxypimeloyl-[acp] methyl ester + NADP+ (R10120, EC 1.1.1.100). Catalysed by 3-oxoacyl-[acyl-carrier protein] reductase: ASL14_01585, ASL14_12605, ASL14_12655, fabG.
Step 8: 3-Hydroxypimeloyl-[acp] methyl ester <=> Enoylpimeloyl-[acp] methyl ester. 3-Hydroxypimeloyl-[acp] methyl ester <=> Enoylpimeloyl-[acp] methyl ester + H2O (R10121, EC 4.2.1.59). Catalysed by 3-hydroxyacyl-[acyl-carrier-protein] dehydratase: ASL14_11485, ASL14_14590.
Step 9: Enoylpimeloyl-[acp] methyl ester <=> Pimeloyl-[acyl-carrier protein] methyl ester. Enoylpimeloyl-[acp] methyl ester + NADPH + H+ <=> Pimeloyl-[acyl-carrier protein] methyl ester + NADP+ (R10122, EC 1.3.1.10). Catalysed by enoyl-[acyl-carrier protein] reductase I: ASL14_11510.
Step 10: Pimeloyl-[acyl-carrier protein] methyl ester <=> Pimeloyl-[acyl-carrier protein]. Reaction R09725. No gene is listed for this step.

Thiamine biosynthesis, prokaryotes, AIR (+ DXP/tyrosine) => TMP/TPP (module M00127, partly present):
Step 1: Sulfur-carrier protein <=> Adenylyl-[sulfur-carrier protein]. Sulfur-carrier protein + ATP <=> Adenylyl-[sulfur-carrier protein] + Diphosphate (R07459, EC 2.7.7.73). Catalysed by sulfur carrier protein ThiS adenylyltransferase: ASL14_20870.
